One subsystem of blankName (saracardoso/Metabolic_Models), a genome-scale metabolic model of Homo sapiens: 75 reactions and 53 genes.

1. MAR02472, EC 1.14.19.-
   H+ + linolenoyl-CoA + NADPH + O2 → (6Z,9Z,12Z,15Z)-octadecatetraenoyl-CoA + 2 H2O + NADP+  (cytosol)
   Genes: FADS2 or FADS1 or FADS3 Closed in the default model.

2. MAR02475, EC 2.3.1.199
   (6Z,9Z,12Z,15Z)-octadecatetraenoyl-CoA + H+ + malonyl-CoA → 3-keto-eicosa-8,11,14,17-all-cis-tetraenoyl-CoA + CO2 + CoA  (cytosol)
   Genes: ELOVL5 or ELOVL1 or ELOVL4 or ELOVL3 or ELOVL7 or ELOVL6 or ELOVL2
   Evidence: PMID 10970790, 10970790

3. MAR02478, EC 1.1.1.330
   3-keto-eicosa-8,11,14,17-all-cis-tetraenoyl-CoA + H+ + NADPH → 3(S)-hydroxy-all-cis-8,11,14,17-eicosatetraenoyl-CoA + NADP+  (cytosol)
   Genes: HSD17B12
   Evidence: PMID 10970790, 10970790

4. MAR02480, EC 4.2.1.134
   3(S)-hydroxy-all-cis-8,11,14,17-eicosatetraenoyl-CoA → eicosa-(2E,8Z,11Z,14Z,17Z)-pentaenoyl-CoA + H2O  (cytosol)
   Genes: HACD3 or HIGD2A or HACD1 or HACD4 or HACD2
   Evidence: PMID 10970790, 10970790

5. MAR02482, EC 1.3.1.93
   eicosa-(2E,8Z,11Z,14Z,17Z)-pentaenoyl-CoA + H+ + NADPH → (8Z,11Z,14Z,17Z)-eicosatetraenoyl-CoA + NADP+  (cytosol)
   Genes: TECR or TECRL
   Evidence: PMID 10970790, 10970790

6. MAR02484, EC 1.14.19.-
   (8Z,11Z,14Z,17Z)-eicosatetraenoyl-CoA + H+ + NADPH + O2 → (5Z,8Z,11Z,14Z,17Z)-eicosapentaenoyl-CoA + 2 H2O + NADP+  (cytosol)
   Genes: FADS2 or FADS1 or FADS3 Closed in the default model.

7. MAR02486, EC 2.3.1.199
   (5Z,8Z,11Z,14Z,17Z)-eicosapentaenoyl-CoA + H+ + malonyl-CoA → 3-oxo-docosa-7,10,13,16,19-all-cis-pentaenoyl-CoA + CO2 + CoA  (cytosol)
   Genes: ELOVL5 or ELOVL1 or ELOVL4 or ELOVL3 or ELOVL7 or ELOVL6 or ELOVL2
   Evidence: PMID 10970790, 10970790

8. MAR02489, EC 1.1.1.330
   3-oxo-docosa-7,10,13,16,19-all-cis-pentaenoyl-CoA + H+ + NADPH → 3(S)-hydroxy-docosa-7,10,13,16,19-all-cis-pentaenoyl-CoA + NADP+  (cytosol)
   Genes: HSD17B12
   Evidence: PMID 10970790, 10970790

9. MAR02491, EC 4.2.1.134
   3(S)-hydroxy-docosa-7,10,13,16,19-all-cis-pentaenoyl-CoA → 2-trans-7,10,13,16,19-all-cis-docosahexaenoyl-CoA + H2O  (cytosol)
   Genes: HACD3 or HIGD2A or HACD1 or HACD4 or HACD2
   Evidence: PMID 10970790, 10970790

10. MAR02493, EC 1.3.1.93
   2-trans-7,10,13,16,19-all-cis-docosahexaenoyl-CoA + H+ + NADPH → (7Z,10Z,13Z,16Z,19Z)-docosapentaenoyl-CoA + NADP+  (cytosol)
   Genes: TECR or TECRL
   Evidence: PMID 10970790, 10970790

11. MAR02495
   (7Z,10Z,13Z,16Z,19Z)-docosapentaenoyl-CoA + H+ + NADPH + O2 → (4Z,7Z,10Z,13Z,16Z,19Z)-docosahexaenoyl-CoA + 2 H2O + NADP+  (cytosol) Closed in the default model.

12. MAR02497, EC 2.3.1.199
   (7Z,10Z,13Z,16Z,19Z)-docosapentaenoyl-CoA + H+ + malonyl-CoA → 3-oxo-tetracosa-9,12,15,18,21-all-cis-pentaenoyl-CoA + CO2 + CoA  (cytosol)
   Genes: ELOVL5 or ELOVL1 or ELOVL4 or ELOVL3 or ELOVL7 or ELOVL6 or ELOVL2
   Evidence: PMID 10970790, 10970790

13. MAR02499, EC 1.1.1.330
   3-oxo-tetracosa-9,12,15,18,21-all-cis-pentaenoyl-CoA + H+ + NADPH → 3(S)-hydroxy-tetracosa-9,12,15,18,21-all-cis-pentaenoyl-CoA + NADP+  (cytosol)
   Genes: HSD17B12
   Evidence: PMID 10970790, 10970790

14. MAR02501, EC 4.2.1.134
   3(S)-hydroxy-tetracosa-9,12,15,18,21-all-cis-pentaenoyl-CoA → 2-trans-9,12,15,18,21-all-cis-tetracosahexaenoyl-CoA + H2O  (cytosol)
   Genes: HACD3 or HIGD2A or HACD1 or HACD4 or HACD2
   Evidence: PMID 10970790, 10970790

15. MAR02503, EC 1.3.1.93
   2-trans-9,12,15,18,21-all-cis-tetracosahexaenoyl-CoA + H+ + NADPH → (9Z,12Z,15Z,18Z,21Z)-tetracosapentaenoyl-CoA + NADP+  (cytosol)
   Genes: TECR or TECRL
   Evidence: PMID 10970790, 10970790

16. MAR02505, EC 1.14.19.3
   (9Z,12Z,15Z,18Z,21Z)-tetracosapentaenoyl-CoA + H+ + NADH + O2 → (6Z,9Z,12Z,15Z,18Z,21Z)-tetracosahexaenoyl-CoA + 2 H2O + NAD+  (cytosol)
   Genes: FADS2 or FADS1 or FADS3 Closed in the default model.

17. MAR02515, EC 2.3.1.199
   (8Z,11Z,14Z,17Z)-eicosatetraenoyl-CoA + H+ + malonyl-CoA → 3-oxo-docosa-10,13,16,19-all-cis-tetraenoyl-CoA + CO2 + CoA  (cytosol)
   Genes: ELOVL5 or ELOVL1 or ELOVL4 or ELOVL3 or ELOVL7 or ELOVL6 or ELOVL2
   Evidence: PMID 10970790, 10970790

18. MAR02516, EC 1.1.1.330
   3-oxo-docosa-10,13,16,19-all-cis-tetraenoyl-CoA + H+ + NADPH → 3(S)-hydroxy-docosa-10,13,16,19-all-cis-tetraenoyl-CoA + NADP+  (cytosol)
   Genes: HSD17B12
   Evidence: PMID 10970790, 10970790

19. MAR02518, EC 4.2.1.134
   3(S)-hydroxy-docosa-10,13,16,19-all-cis-tetraenoyl-CoA → H2O + trans,cis,cis,cis,cis-2,10,13,16,19-docosapentaenoyl-CoA  (cytosol)
   Genes: HACD3 or HIGD2A or HACD1 or HACD4 or HACD2
   Evidence: PMID 10970790, 10970790

20. MAR02520, EC 1.3.1.93
   H+ + NADPH + trans,cis,cis,cis,cis-2,10,13,16,19-docosapentaenoyl-CoA → 10,13,16,19-docosatetraenoyl-CoA + NADP+  (cytosol)
   Genes: TECR or TECRL
   Evidence: PMID 10970790, 10970790

21. MAR02522, EC 2.3.1.199
   10,13,16,19-docosatetraenoyl-CoA + H+ + malonyl-CoA → 3-oxo-tetracosa-12,15,18,21-all-cis-tetraenoyl-CoA + CO2 + CoA  (cytosol)
   Genes: ELOVL5 or ELOVL1 or ELOVL4 or ELOVL3 or ELOVL7 or ELOVL6 or ELOVL2
   Evidence: PMID 10970790, 10970790

22. MAR02524, EC 1.1.1.330
   3-oxo-tetracosa-12,15,18,21-all-cis-tetraenoyl-CoA + H+ + NADPH → 3(S)-hydroxy-tetracosa-12,15,18,21-all-cis-tetraenoyl-CoA + NADP+  (cytosol)
   Genes: HSD17B12
   Evidence: PMID 10970790, 10970790

23. MAR02526, EC 4.2.1.134
   3(S)-hydroxy-tetracosa-12,15,18,21-all-cis-tetraenoyl-CoA → H2O + trans,cis,cis,cis,cis-2,12,15,18,21-tetracosapentaenoyl-CoA  (cytosol)
   Genes: HACD3 or HIGD2A or HACD1 or HACD4 or HACD2
   Evidence: PMID 10970790, 10970790

24. MAR02528, EC 1.3.1.93
   H+ + NADPH + trans,cis,cis,cis,cis-2,12,15,18,21-tetracosapentaenoyl-CoA → 12,15,18,21-tetracosatetraenoyl-CoA + NADP+  (cytosol)
   Genes: TECR or TECRL
   Evidence: PMID 10970790, 10970790

25. MAR02510, EC 1.3.3.6
   (6Z,9Z,12Z,15Z,18Z,21Z)-tetracosahexaenoyl-CoA + O2 → delta2-THA-CoA + H2O2  (peroxisome)
   Genes: ACOX3 or ACOX1
   Evidence: PMID 11734209, 11734209

26. MAR02511, EC 4.2.1.17
   delta2-THA-CoA + H2O → 3-hydroxy-THA-CoA  (peroxisome)
   Genes: HADHA and EHHADH and ECI1 and ECI2
   Evidence: PMID 11734209, 11734209

27. MAR02512, EC 1.1.1.35, 1.1.1.211
   3-hydroxy-THA-CoA + NAD+ → 3-keto-THA-CoA + H+ + NADH  (peroxisome)
   Genes: ACAA1 and EHHADH and HSD17B4
   Evidence: PMID 11734209, 11734209

28. MAR02513, EC 2.3.1.16
   3-keto-THA-CoA + CoA → (4Z,7Z,10Z,13Z,16Z,19Z)-docosahexaenoyl-CoA + acetyl-CoA  (peroxisome)
   Genes: ACAA1 and MYO5B
   Evidence: PMID 11734209, 11734209

29. MAR02530, EC 2.3.1.199
   H+ + linolenoyl-CoA + malonyl-CoA → 3-oxoeicosa-cis,cis,cis-11,14,17-trienoyl-CoA + CO2 + CoA  (cytosol)
   Genes: ELOVL5 or ELOVL1 or ELOVL4 or ELOVL3 or ELOVL7 or ELOVL6 or ELOVL2
   Evidence: PMID 10970790, 10970790

30. MAR02533, EC 1.1.1.330
   3-oxoeicosa-cis,cis,cis-11,14,17-trienoyl-CoA + H+ + NADPH → (3S)-hydroxy-eicosa-cis,cis,cis-11,14,17-trienoyl-CoA + NADP+  (cytosol)
   Genes: HSD17B12
   Evidence: PMID 10970790, 10970790

31. MAR02535, EC 4.2.1.134
   (3S)-hydroxy-eicosa-cis,cis,cis-11,14,17-trienoyl-CoA → H2O + trans,cis,cis,cis-2,11,14,17-eicosatetraenoyl-CoA  (cytosol)
   Genes: HACD3 or HIGD2A or HACD1 or HACD4 or HACD2
   Evidence: PMID 10970790, 10970790

32. MAR02537, EC 1.3.1.93
   H+ + NADPH + trans,cis,cis,cis-2,11,14,17-eicosatetraenoyl-CoA → (11Z,14Z,17Z)-eicosatrienoyl-CoA + NADP+  (cytosol)
   Genes: TECR or TECRL
   Evidence: PMID 10970790, 10970790

33. MAR02540, EC 2.3.1.199
   (11Z,14Z,17Z)-eicosatrienoyl-CoA + H+ + malonyl-CoA → 3-oxo-docosa-13,16,19-all-cis-trienoyl-CoA + CO2 + CoA  (cytosol)
   Genes: ELOVL5 or ELOVL1 or ELOVL4 or ELOVL3 or ELOVL7 or ELOVL6 or ELOVL2
   Evidence: PMID 10970790, 10970790

34. MAR02541, EC 1.1.1.330
   3-oxo-docosa-13,16,19-all-cis-trienoyl-CoA + H+ + NADPH → 3(S)-hydroxy-docosa-13,16,19-all-cis-trienoyl-CoA + NADP+  (cytosol)
   Genes: HSD17B12
   Evidence: PMID 10970790, 10970790

35. MAR02542, EC 4.2.1.134
   3(S)-hydroxy-docosa-13,16,19-all-cis-trienoyl-CoA → H2O + trans,cis,cis,cis-2,13,16,19-docosatetraenoyl-CoA  (cytosol)
   Genes: HACD3 or HIGD2A or HACD1 or HACD4 or HACD2
   Evidence: PMID 10970790, 10970790

36. MAR02543, EC 1.3.1.93
   H+ + NADPH + trans,cis,cis,cis-2,13,16,19-docosatetraenoyl-CoA → 13,16,19-docosatrienoyl-CoA + NADP+  (cytosol)
   Genes: TECR or TECRL
   Evidence: PMID 10970790, 10970790

37. MAR02544, EC 1.13.11.34
   EPA + O2 → 5(S)-HpEPE  (cytosol)
   Genes: ALOX5
   Evidence: PMID 10617998

38. MAR02545
   5(S)-HEPE + H2O ⇌ 5(S)-HpEPE + 2 H+  (cytosol)
   Evidence: PMID 6330066

39. MAR02549
   5(S)-HpEPE ⇌ H2O + leukotriene A5  (cytosol)
   Evidence: PMID 8847485

40. MAR02550
   H2O + leukotriene A5 → 5,12-dihydroxy-(6E)-LTB5  (cytosol)
   Evidence: PMID 8847485

41. MAR02551, EC 3.3.2.6
   H2O + leukotriene A5 ⇌ leukotriene B5  (cytosol)
   Genes: LTA4H
   Evidence: PMID 6330066, 6096400

42. MAR02553, EC 1.14.13.30
   H+ + leukotriene B5 + NADPH + O2 → 20-hydroxy-LTB5 + H2O + NADP+  (cytosol)
   Genes: CYP4F11 or CYP4F22 or CYP4F2 or CYP4F8 or CYP4F3
   Evidence: PMID 8847485

43. MAR02552, EC 4.4.1.20
   GSH + leukotriene A5 ⇌ leukotriene C5  (cytosol)
   Genes: LTC4S
   Evidence: PMID 6096400, 6330066

44. MAR02556, EC 2.3.2.2
   H2O + leukotriene C5 ⇌ glutamate + leukotriene D5  (cytosol)
   Genes: GGT5 or GGT1 or GGTLC2 or GGT7 or GGT2P or GGT6 or GGTLC3
   Evidence: PMID 6096400, 6330066

45. MAR02546, EC 1.1.1.184
   5(S)-HEPE + NADP+ ⇌ 5-oxo-EPE + H+ + NADPH  (cytosol)
   Genes: DHRS4 or CBR1 or CBR3
   Evidence: PMID 8847485

46. MAR02548, EC 1.1.1.184
   5(S)-HEPE + NADP+ ⇌ 5-oxo-EPE + H+ + NADPH  (peroxisome)
   Genes: DHRS4 or CBR1 or CBR3
   Evidence: PMID 8847485

47. MAR02555, EC 1.14.13.30
   H+ + leukotriene B5 + NADPH + O2 → 20-hydroxy-LTB5 + H2O + NADP+  (endoplasmic reticulum)
   Genes: CYP4F11 or CYP4F22 or CYP4F2 or CYP4F8 or CYP4F3
   Evidence: PMID 8847485

48. MAR02557, EC 1.14.99.1
   EPA + O2 → 15(R)-HpEPE  (cytosol)
   Genes: PTGS2 or PTGS1
   Evidence: PMID 11034610

49. MAR02558
   15(R)-HpEPE → 15(S)-HpEPE  (cytosol) Closed in the default model.

50. MAR02560
   15(R)-HEPE + H2O ⇌ 15(R)-HpEPE + 2 H+  (cytosol)

51. MAR02559
   15(S)-HEPE + H2O → 15(S)-HpEPE + 2 H+  (cytosol)
   Evidence: PMID 11034610 Closed in the default model.

52. MAR02561, EC 1.13.11.34
   15(R)-HEPE + O2 → 5(S),6(S)-epoxy-15(R)-HEPE + H2O  (cytosol)
   Genes: ALOX5

53. MAR02562, EC 3.3.2.9, 3.3.2.10
   5(S),6(S)-epoxy-15(R)-HEPE + H2O → 15-epi-lipoxin B5  (cytosol)
   Genes: EPHX2 or EPHX1
   Evidence: PMID 11034610

54. MAR02563, EC 3.3.2.9, 3.3.2.10
   5(S),6(S)-epoxy-15(R)-HEPE + H2O → 15-epi-lipoxin A5  (cytosol)
   Genes: EPHX2 or EPHX1
   Evidence: PMID 11034610

55. MAR02565, EC 1.13.11.34
   EPA + O2 → 5(S)-HpEPE  (nucleus)
   Genes: ALOX5
   Evidence: PMID 10617998

56. MAR02566, EC 1.14.99.1
   EPA + O2 → 15(R)-HpEPE  (nucleus)
   Genes: PTGS2 or PTGS1
   Evidence: PMID 11034610

57. MAR02567
   15(R)-HEPE + H2O ⇌ 15(R)-HpEPE + 2 H+  (nucleus)

58. MAR02568, EC 1.13.11.34
   15(R)-HEPE + O2 → 5(S),6(S)-epoxy-15(R)-HEPE + H2O  (nucleus)
   Genes: ALOX5
   Evidence: PMID 11034610

59. MAR02570, EC 1.14.99.1
   EPA + O2 → 15(R)-HpEPE  (endoplasmic reticulum)
   Genes: PTGS2 or PTGS1
   Evidence: PMID 11034610

60. MAR02571
   15(R)-HEPE + H2O ⇌ 15(R)-HpEPE + 2 H+  (endoplasmic reticulum)

61. MAR02572, EC 1.13.11.34
   15(R)-HEPE + O2 → 5(S),6(S)-epoxy-15(R)-HEPE + H2O  (endoplasmic reticulum)
   Genes: ALOX5
   Evidence: PMID 11034610

62. MAR02573, EC 3.3.2.9, 3.3.2.10
   5(S),6(S)-epoxy-15(R)-HEPE + H2O → 15-epi-lipoxin A5  (endoplasmic reticulum)
   Genes: EPHX2 or EPHX1
   Evidence: PMID 11034610

63. MAR02574, EC 3.3.2.9, 3.3.2.10
   5(S),6(S)-epoxy-15(R)-HEPE + H2O → 15-epi-lipoxin B5  (endoplasmic reticulum)
   Genes: EPHX2 or EPHX1
   Evidence: PMID 11034610

64. MAR02576, EC 1.14.99.1
   EPA + O2 → 15(R)-HpEPE  (peroxisome)
   Genes: PTGS2 or PTGS1
   Evidence: PMID 11034610

65. MAR02577
   15(R)-HEPE + H2O ⇌ 15(R)-HpEPE + 2 H+  (peroxisome)

66. MAR02578, EC 1.13.11.34
   15(R)-HEPE + O2 → 5(S),6(S)-epoxy-15(R)-HEPE + H2O  (peroxisome)
   Genes: ALOX5

67. MAR02579, EC 3.3.2.9, 3.3.2.10
   5(S),6(S)-epoxy-15(R)-HEPE + H2O → 15-epi-lipoxin A5  (peroxisome)
   Genes: EPHX2 or EPHX1
   Evidence: PMID 11034610

68. MAR02580, EC 3.3.2.9, 3.3.2.10
   5(S),6(S)-epoxy-15(R)-HEPE + H2O → 15-epi-lipoxin B5  (peroxisome)
   Genes: EPHX2 or EPHX1
   Evidence: PMID 11034610

69. MAR02581, EC 1.14.99.1
   EPA + H+ + NADPH + 2 O2 → H2O + NADP+ + PGH3  (cytosol)
   Genes: PTGS2 or PTGS1 or TBCB Closed in the default model.

70. MAR02583, EC 5.3.99.3
   PGH3 → prostaglandin E3  (cytosol)
   Genes: PTGES3 or PTGES2 or PTGES
   Evidence: PMID 12234478 Closed in the default model.

71. MAR02582, EC 1.14.99.1
   EPA + H+ + NADPH + 2 O2 → H2O + NADP+ + PGH3  (nucleus)
   Genes: PTGS2 or PTGS1 or TBCB Closed in the default model.

72. MAR02584, EC 5.3.99.3
   PGH3 → prostaglandin E3  (nucleus)
   Genes: PTGES3 or PTGES2 or PTGES
   Evidence: PMID 12234478 Closed in the default model.

73. MAR02586, EC 1.13.11.34
   (18R)-HEPE + O2 → 5,6-epoxy,(18R)-HEPE + H2O  (cytosol)
   Genes: ALOX5

74. MAR02587
   5,12,18R-TriHEPE ⇌ 5,6-epoxy,(18R)-HEPE + H2O  (cytosol)
   Evidence: PMID 11034610

75. MAR02588, EC 1.13.11.34
   (18R)-hydroxy-(5Z,8Z,11Z,14Z,16E)-eicosapentaenoic acid + O2 ⇌ 5,6-epoxy,(18R)-HEPE + H2O  (cytosol)
   Genes: ALOX5
   Evidence: PMID 11034610

Subsystem: Omega-3 fatty acid metabolism